Organism: Rattus norvegicus
Category: Metabolic

## Steps
1. NADH + Dihydroxyacetone phosphate + Hydrogen Ion => NAD + Glycerol 3-phosphate; catalyst: Glycerol-3-phosphate dehydrogenase [NAD(+)], cytoplasmic (Gpd1l)
2. Heneicosanoyl-CoA + Glycerol 3-phosphate => Coenzyme A + LPA(21:0/0:0); catalyst: Glycerol-3-phosphate acyltransferase 2, mitochondrial (Gpat2)
3. Transport: LPA(21:0/0:0) [Mitochondrial Outer Membrane] => LPA(21:0/0:0) [Endoplasmic Reticulum Membrane]
4. LPA(21:0/0:0) + Isononadecanoyl-CoA => Coenzyme A + PA(21:0/i-19:0); catalyst: 1-acylglycerol-3-phosphate O-acyltransferase 1
5. Water + PA(21:0/i-19:0) => DG(21:0/i-19:0/0:0) + Phosphate; catalyst: Lipin 2
6. DG(21:0/i-19:0/0:0) + Isoeicosanoyl-CoA => Coenzyme A + TG(21:0/i-19:0/i-20:0); catalyst: Diacylglycerol O-acyltransferase (Dgat1)

## Linked pathways
Glycolysis via Dihydroxyacetone phosphate

## Proteins
Glycerol-3-phosphate dehydrogenase [NAD(+)] (Gpd1l, D3ZAP9); Glycerol-3-phosphate acyltransferase 2, mitochondrial (Gpat2, D3ZI76); 1-acylglycerol-3-phosphate O-acyltransferase 1; Lipin 2; Diacylglycerol O-acyltransferase 1 (Dgat1, Q9ERM3)

## Metabolites
Coenzyme A; DG(21:0/i-19:0/0:0); Dihydroxyacetone phosphate; Glycerol 3-phosphate; Heneicosanoyl-CoA; Hydrogen Ion; Isoeicosanoyl-CoA; Isononadecanoyl-CoA; LPA(21:0/0:0); NAD; NADH; PA(21:0/i-19:0); Phosphate; TG(21:0/i-19:0/i-20:0); Water

## Summary
A triglyceride (TG, triacylglycerol, TAG, or triacylglyceride) is an ester derived from glycerol and three fatty acids. Triglycerides are the main constituents of body fat in humans and other animals, as well as vegetable fat. They are also present in the blood to enable the bidirectional transference of adipose fat and blood glucose from the liver, and are a major component of human skin oils (Wikipedia). De novo biosynthesis of triglycerides is also known as the phosphatidic acid pathway, and it is mainly associated with the liver and adipose tissue. All membrane-localized enzymes are coloured dark green in the image. First, dihydroxyacetone phosphate (or glycerone phosphate) from glycolysis is used by the cytosolic enzyme glycerol-3-phosphate dehydrogenase [NAD(+)] to synthesize sn-glycerol 3-phosphate. Second, the mitochondrial outer membrane enzyme glycerol-3-phosphate acyltransferase esterifies an acyl-group to the sn-1 position of sn-glycerol 3-phosphate to form 1-acyl-sn-glycerol 3-phosphate (lysophosphatidic acid or LPA). The next three steps are localized to the endoplasmic reticulum membrane. The enzyme 1-acyl-sn-glycerol-3-phosphate acyltransferase converts LPA into phosphatidic acid (1,2-diacyl-sn-glycerol 3-phosphate) by esterifying an acyl-group to the sn-2 position of the glycerol backbone. Next, magnesium-dependent phosphatidate phosphatase catalyzes the conversion of phosphatidic acid into diacylglycerol. Last, the enzyme diacylglycerol O-acyltransferase synthesizes triacylglycerol from diacylglycerol and a fatty acyl-CoA.

Pathway: De Novo Triacylglycerol Biosynthesis TG(21:0/i-19:0/i-20:0) (SMP0106039, PW107080)